C_symbiosum (DriesClose/Validation-PaRMMoSaHN): unsaturated, even numbered fatty acid beta-oxidation
Organism: an organism or community that the file does not name
22 reactions and 4 genes.

reaction | equation | compartment | EC | gene rule | PMID
rxn02181_c0: 3-Hydroxypropionyl-CoA hydro-lyase | 3-Hydroxypropanoyl-CoA ⇌ H2O + Acrylyl-CoA | cytosol | 4.2.1.116 | NOEMGP_10640 or NOEMGP_10675 or NOEMGP_14210 or NOEMGP_15035 | -
rxn02888_c0: 3-Hydroxyisopentyl-CoA hydro-lyase | 3-Hydroxyisovaleryl-CoA ⇌ H2O + H+ + Dimethylacryloyl-CoA | cytosol | 4.2.1.17 | NOEMGP_10640 or NOEMGP_10675 or NOEMGP_14210 or NOEMGP_15035 | -
rxn02911_c0: (S)-3-Hydroxydodecanoyl-CoA hydro-lyase | (S)-3-Hydroxydodecanoyl-CoA ⇌ H2O + (2E)-Dodecenoyl-CoA | cytosol | 4.2.1.74 | NOEMGP_10640 or NOEMGP_10675 or NOEMGP_14210 or NOEMGP_15035 | -
rxn02934_c0: (2S,3S)-3-Hydroxy-2-methylbutanoyl-CoA hydro-liase | 2-methyl-3-hydroxy-butyryl-CoA ⇌ H2O + Tiglyl-CoA | cytosol | 4.2.1.17 | NOEMGP_10640 or NOEMGP_10675 or NOEMGP_14210 or NOEMGP_15035 | -
rxn13450_c0: Enoyl-CoA-hydratase-1 | H2O + H+ + Tiglyl-CoA ⇌ 3-Hydroxy-2-methyl-butyryl-CoA | cytosol | 4.2.1.17 | NOEMGP_10640 or NOEMGP_10675 or NOEMGP_14210 or NOEMGP_15035 | -
rxn02949_c0: (S)-3-Hydroxyisobutyryl-CoA hydro-lyase | H2O + Methacrylyl-CoA ⇌ (S)-3-Hydroxyisobutyryl-CoA | cytosol | 4.2.1.17 | NOEMGP_10640 or NOEMGP_10675 or NOEMGP_14210 or NOEMGP_15035 | -
rxn03240_c0: (S)-3-Hydroxyhexadecanoyl-CoA hydro-lyase | (S)-3-Hydroxyhexadecanoyl-CoA ⇌ H2O + (2E)-Hexadecenoyl-CoA | cytosol | 4.2.1.74 | NOEMGP_10640 or NOEMGP_10675 or NOEMGP_14210 or NOEMGP_15035 | -
rxn03241_c0: (S)-3-Hydroxytetradecanoyl-CoA hydro-lyase | (S)-3-Hydroxytetradecanoyl-CoA ⇌ H2O + (2E)-Tetradecenoyl-CoA | cytosol | 4.2.1.74 | NOEMGP_10640 or NOEMGP_10675 or NOEMGP_14210 or NOEMGP_15035 | -
rxn03245_c0: (S)-Hydroxydecanoyl-CoA hydro-lyase | (S)-Hydroxydecanoyl-CoA ⇌ H2O + (2E)-Decenoyl-CoA | cytosol | 4.2.1.74 | NOEMGP_10640 or NOEMGP_10675 or NOEMGP_14210 or NOEMGP_15035 | -
rxn03247_c0: (S)-Hydroxyoctanoyl-CoA hydro-lyase | (S)-Hydroxyoctanoyl-CoA ⇌ H2O + (2E)-Octenoyl-CoA | cytosol | 4.2.1.74 | NOEMGP_10640 or NOEMGP_10675 or NOEMGP_14210 or NOEMGP_15035 | -
rxn03250_c0: (S)-Hydroxyhexanoyl-CoA hydro-lyase | (S)-Hydroxyhexanoyl-CoA ⇌ H2O + (2E)-Hexenoyl-CoA | cytosol | 4.2.1.74 | NOEMGP_10640 or NOEMGP_10675 or NOEMGP_14210 or NOEMGP_15035 | -
rxn04274_c0: cis-2-Methyl-5-isopropylhexa-2,5-dienoyl-CoA hydro-lyase | H2O + cis-2-Methyl-5-isopropylhexa-2,5-dienoyl-CoA ⇌ 3-Hydroxy-2,6-dimethyl-5-methylene-heptanoyl-CoA | cytosol | 4.2.1.17 | NOEMGP_10640 or NOEMGP_10675 or NOEMGP_14210 or NOEMGP_15035 | -
rxn04275_c0: trans-2-Methyl-5-isopropylhexa-2,5-dienoyl-CoA hydro-lyase | H2O + trans-2-Methyl-5-isopropylhexa-2,5-dienoyl-CoA ⇌ 3-Hydroxy-2,6-dimethyl-5-methylene-heptanoyl-CoA | cytosol | 4.2.1.17 | NOEMGP_10640 or NOEMGP_10675 or NOEMGP_14210 or NOEMGP_15035 | -
rxn04751_c0: (3S)-3-hydroxyacyl-CoA hydro-lyase | H2O + 5-Carboxy-2-pentenoyl-CoA ⇌ H+ + (3S)-3-Hydroxyadipyl-CoA | cytosol | 4.2.1.17 | NOEMGP_10640 or NOEMGP_10675 or NOEMGP_14210 or NOEMGP_15035 | -
rxn06216_c0: (3S)-3-Hydroxyacyl-CoA hydro-lyase | (S)-3-Hydroxyacyl-CoA ⇌ H2O + trans-2-Enoyl-CoA | cytosol | 4.2.1.74 | NOEMGP_10640 or NOEMGP_10675 or NOEMGP_14210 or NOEMGP_15035 | -
rxn06347_c0: (3R)-3-Hydroxyacyl-CoA hydro-lyase | (R)-3-Hydroxyacyl-CoA ⇌ H2O + cis-2,3-Dehydroacyl-CoA | cytosol | 4.2.1.17 | NOEMGP_10640 or NOEMGP_10675 or NOEMGP_14210 or NOEMGP_15035 | -
rxn07679_c0: rxn07679 | 3-Hydroxy-OPC8-CoA ⇌ H2O + trans-2-Enoyl-OPC8-CoA | cytosol | 4.2.1.74 | NOEMGP_10640 or NOEMGP_10675 or NOEMGP_14210 or NOEMGP_15035 | -
rxn07683_c0: rxn07683 | 3-Hydroxy-OPC6-CoA ⇌ H2O + trans-2-Enoyl-OPC6-CoA | cytosol | 4.2.1.74 | NOEMGP_10640 or NOEMGP_10675 or NOEMGP_14210 or NOEMGP_15035 | -
rxn07687_c0: rxn07687 | 3-Hydroxy-OPC4-CoA ⇌ H2O + trans-2-Enoyl-OPC4-CoA | cytosol | 4.2.1.74 | NOEMGP_10640 or NOEMGP_10675 or NOEMGP_14210 or NOEMGP_15035 | -
rxn07882_c0: 3-hydroxy-5-methylhex-4-enoyl-CoA hydro-lyase | H2O + (2E)-5-Methylhexa-2,4-dienoyl-CoA ⇌ 3-Hydroxy-5-methylhex-4-enoyl-CoA | cytosol | 4.2.1.17 | NOEMGP_10640 or NOEMGP_10675 or NOEMGP_14210 or NOEMGP_15035 | -
rxn08413_c0: 3-hydroxyacyl-CoA dehydratase (3-hydroxyoctadecanoyl-CoA) | (S)-3-Hydroxyoctadecanoyl-CoA ⇌ H2O + (2E)-Octadecenoyl-CoA | cytosol | 4.2.1.17 | NOEMGP_10640 or NOEMGP_10675 or NOEMGP_14210 or NOEMGP_15035 | -
rxn11152_c0: Enoyl-CoA hydratase | H2O + H+ + Methacrylyl-CoA ⇌ 3-Hydroxyisobutyryl-CoA | cytosol | 4.2.1.17 | NOEMGP_10640 or NOEMGP_10675 or NOEMGP_14210 or NOEMGP_15035 | -